AOryzifermentans (Anna-cell/mimeco): pyruvate decarboxylation to acetyl CoA
Organism: an organism or community that the file does not name
11 reactions and 15 genes.

1. pyruvate:NAD+ 2-oxidoreductase (CoA-acetylating) (rxn00154_c0), EC 1.2.4.1
   Pyruvate + NAD + CoA => CO2 + NADH + Acetyl-CoA  (cytosol)
   Genes: ((WP_035354178.1 or WP_063354007.1) and WP_089178949.1) or WP_006115285.1 or WP_089178363.1 or WP_089178679.1 or WP_089178747.1 or WP_089178948.1

2. acetyl-CoA:enzyme N6-(dihydrolipoyl)lysine S-acetyltransferase (rxn01871_c0), EC 2.3.1.12
   Acetyl-CoA + Dihydrolipoamide <=> CoA + S-Acetyldihydrolipoamide  (cytosol)
   Genes: WP_006115285.1 or WP_089178679.1

3. 2-(alpha-Hydroxyethyl)thiamine diphosphate:lipoamide (rxn02342_c0), EC 1.2.4.1
   2-Hydroxyethyl-ThPP + Lipoamide <=> TPP + S-Acetyldihydrolipoamide  (cytosol)
   Genes: (WP_035354178.1 or WP_063354007.1) and WP_089178949.1

4. pyruvate:thiamin diphosphate acetaldehydetransferase (decarboxylating) (rxn00011_c0), EC 4.1.1.1
   H+ + Pyruvate + TPP => CO2 + 2-Hydroxyethyl-ThPP  (cytosol)
   Genes: ((WP_006117449.1 or WP_089178565.1) and (WP_035354178.1 or WP_063354007.1) and WP_089178949.1) or WP_006115789.1

5. glycine synthase (rxn00908_c0), EC 1.4.4.2
   NAD + Glycine + Tetrahydrofolate => CO2 + NH3 + NADH + 5-10-Methylenetetrahydrofolate  (cytosol)
   Genes: WP_193561120.1 or WP_089178363.1 or WP_089178747.1 or WP_089178948.1 or WP_089179674.1

6. Dihydrolipoamide:NAD+ oxidoreductase (rxn01241_c0), EC 1.8.1.4, 1.6.4.3
   NAD + Dihydrolipoamide <=> H+ + NADH + Lipoamide  (cytosol)
   Genes: WP_089178363.1 or WP_089178747.1 or WP_089178948.1

7. pyruvate:[dihydrolipoyllysine-residue acetyltransferase]-lipoyllysine 2-oxidoreductase (decarboxylating, acceptor-acetylating) (rxn01242_c0), EC 1.2.4.1
   H+ + Pyruvate + Lipoamide => CO2 + S-Acetyldihydrolipoamide  (cytosol)
   Genes: (WP_035354178.1 or WP_063354007.1) and WP_089178949.1

8. 2-oxoadipate dehydrogenase complex (rxn01418_c0), EC 1.2.4.2
   H+ + NAD + CoA + 2-Oxoadipate => CO2 + NADH + Glutaryl-CoA  (cytosol)
   Genes: WP_063354873.1 or WP_089178363.1 or WP_089178746.1 or WP_089178747.1 or WP_089178948.1

9. dihydrolipoylprotein:NAD+ oxidoreductase (rxn06493_c0), EC 1.8.1.4, 1.6.4.3
   NAD + Dihydrolipolprotein <=> H+ + NADH + Lipoylprotein  (cytosol)
   Genes: WP_089178363.1 or WP_089178747.1 or WP_089178948.1

10. 2-Oxoglutarate dehydrogenase complex (rxn08094_c0), EC 1.2.4.2
   NAD + 2-Oxoglutarate + CoA => CO2 + NADH + Succinyl-CoA  (cytosol)
   Genes: WP_063354873.1 or WP_089178363.1 or WP_089178746.1 or WP_089178747.1 or WP_089178948.1

11. enzyme N6-(dihydrolipoyl)lysine:NAD+ oxidoreductase (rxn15694_c0), EC 1.8.1.4, 1.6.4.3
   NAD + Dihydrolipoamide-E <=> H+ + NADH + Enzyme N6-(lipoyl)lysine  (cytosol)
   Genes: WP_089178363.1 or WP_089178747.1 or WP_089178948.1